One subsystem of AGORA2 Escherichia coli P0302308 3, a genome-scale metabolic model of Escherichia coli P0302308 3, version 2.01: 16 reactions and 9 genes.

reaction | equation | compartment | EC | gene rule | PMID
1-deoxy-D-xylulose 5-phosphate synthase | Glyceraldehyde 3-phosphate + H+ + Pyruvate -> CO2 + 1-deoxy-D-xylulose 5-phosphate | cytosol | 4.1.3.37 | 1116155.3.734.peg | -
1-deoxy-D-xylulose reductoisomerase, reversible | 1-deoxy-D-xylulose 5-phosphate + H+ + NADPH <-> 2-C-methyl-D-erythritol 4-phosphate + NADP+ | cytosol | 1.1.1.267 | ECP03023083_RS02295 | -
2-C-methyl-D-erythritol 4-phosphate cytidylyltransferase | 2-C-methyl-D-erythritol 4-phosphate + CTP + H+ -> 4-(cytidine 5-diphospho)-2-C-methyl-D-erythritol + Diphosphate | cytosol | 2.7.7.60 | ECP03023083_RS16645 | -
4-(cytidine 5-diphospho)-2-C-methyl-D-erythritol kinase | 4-(cytidine 5-diphospho)-2-C-methyl-D-erythritol + ATP -> 2-phospho-4-(cytidine 5-diphospho)-2-C-methyl-D-erythritol + ADP + H+ | cytosol | 2.7.1.148 | ECP03023083_RS08775 | -
2-C-methyl-D-erythritol 2,4-cyclodiphosphate synthase | 2-phospho-4-(cytidine 5-diphospho)-2-C-methyl-D-erythritol -> 2-C-methyl-D-erythritol 2,4-cyclodiphosphate + CMP | cytosol | 4.6.1.12 | ECP03023083_RS16640 | -
2C-methyl-D-erythritol 2,4 cyclodiphosphate dehydratase | 2-C-methyl-D-erythritol 2,4-cyclodiphosphate + NADH -> 1-hydroxy-2-methyl-2-(E)-butenyl 4-diphosphate + H2O + NAD+ | cytosol | 1.17.7.1 | ECP03023083_RS15450 | -
1-hydroxy-2-methyl-2-(E)-butenyl 4-diphosphate reductase (dmpp) | 1-hydroxy-2-methyl-2-(E)-butenyl 4-diphosphate + H+ + NADH -> Dimethylallyl diphosphate + H2O + NAD+ | cytosol | 1.17.1.2 | ECP03023083_RS01475 | -
4-hydroxy-3-methylbut-2-enyl diphosphate reductase (NADP), reversible | 1-hydroxy-2-methyl-2-(E)-butenyl 4-diphosphate + H+ + NADPH <-> Dimethylallyl diphosphate + H2O + NADP+ | cytosol | 1.17.1.2 | ECP03023083_RS01475 | -
1-hydroxy-2-methyl-2-(E)-butenyl 4-diphosphate reductase (ipdp) | 1-hydroxy-2-methyl-2-(E)-butenyl 4-diphosphate + H+ + NADH -> H2O + Isopentenyl diphosphate + NAD+ | cytosol | 1.17.1.2 | ECP03023083_RS01475 | -
geranylgeranyltranstransferase | 2-trans,6-trans,10-trans-geranylgeranyl diphosphate(3-) + Isopentenyl diphosphate -> all-trans-Pentaprenyl diphosphate + Diphosphate | cytosol | 2.5.1.81 | ECP03023083_RS19340 | -
trans-pentaprenyltranstransferase | Isopentenyl diphosphate + all-trans-Pentaprenyl diphosphate -> all-trans-Hexaprenyl diphosphate + Diphosphate | cytosol | 2.5.1.90 | ECP03023083_RS19340 | -
trans-hexaprenyltranstransferase | all-trans-Hexaprenyl diphosphate + Isopentenyl diphosphate -> all-trans-Heptaprenyl diphosphate + Diphosphate | cytosol | 2.5.1.30 | ECP03023083_RS19340 | -
all-trans-Heptaprenyltransferase | all-trans-Heptaprenyl diphosphate + Isopentenyl diphosphate -> all-trans-Octaprenyl diphosphate + Diphosphate | cytosol | 2.5.1.90 | ECP03023083_RS19340 | -
prenyl transferase | Farnesyl diphosphate + 4 Isopentenyl diphosphate -> all-trans-Heptaprenyl diphosphate + 4 Diphosphate | cytosol | 2.5.1.30 | - | -
isopentenyl-diphosphateNAD(P)+ oxidoreductase | 1-hydroxy-2-methyl-2-(E)-butenyl 4-diphosphate + H+ + NADPH -> H2O + Isopentenyl diphosphate + NADP+ | cytosol | 1.17.1.2 | ECP03023083_RS01475 | -
solanesyl-diphosphate:4-hydroxybenzoate nonaprenyltransferase | 4-hydroxybenzoate + all-trans-Nonaprenyl diphosphate; solanesyl diphosphate <-> Nonaprenyl-4-hydroxybenzoate + Diphosphate | cytosol | - | ECP03023083_RS23955 | -

Subsystem: Terpenoid backbone biosynthesis